# Microbial metabolism in diverse environments - Rhodobacterales bacterium HKCCA1288 (part 2 of 2)
KEGG pathway rbx01120
Organism: Rhodobacterales bacterium HKCCA1288 (Prokaryotes > Bacteria > Alphaproteobacteria > unclassified Rhodobacterales)
Genes are placed on KEGG's reference pathway by orthology. The organism may not use every step.

Further reactions
  2-Oxo-2,3-dihydrofuran-5-acetate <=> 3-Oxoadipate. 2-Oxo-2,3-dihydrofuran-5-acetate + H2O <=> 3-Oxoadipate (R02991, EC 3.1.1.24). Catalysed by 3-oxoadipate enol-lactonase: pcaD (I3V23_03990), pcaD (I3V23_07655).
  3-(Methylthio)propanoate <=> 3-(Methylthio)propanoyl-CoA. ATP + 3-(Methylthio)propanoate + CoA <=> AMP + Diphosphate + 3-(Methylthio)propanoyl-CoA (R10820, EC 6.2.1.44). Catalysed by 3-(methylthio)propionyl---CoA ligase: I3V23_01670.
  (Z)-But-2-ene-1,2,3-tricarboxylate <=> (2S,3R)-3-Hydroxybutane-1,2,3-tricarboxylate. (2S,3R)-3-Hydroxybutane-1,2,3-tricarboxylate <=> (Z)-But-2-ene-1,2,3-tricarboxylate + H2O (R04425, EC 4.2.1.99). Catalysed by aconitate hydratase A / 2-methylisocitrate dehydratase: acnA.
  Acetaldehyde <=> Acetate. Acetaldehyde + NAD+ + H2O <=> Acetate + NADH + H+ (R00710, EC 1.2.1.3). Catalysed by aldehyde dehydrogenase (NAD+): I3V23_06945.
  Glycolate <=> Glyoxylate. Glycolate + NADP+ <=> Glyoxylate + NADPH + H+ (R00465, EC 1.1.1.79). Catalysed by glyoxylate/hydroxypyruvate reductase: I3V23_06815.
  Glycolate <=> Glyoxylate. Glycolate + Oxygen <=> Glyoxylate + Hydrogen peroxide (R00475, EC 1.1.3.15). Catalysed by glycolate dehydrogenase FAD-linked subunit: I3V23_10780; glycolate dehydrogenase FAD-binding subunit: I3V23_10785; glycolate dehydrogenase iron-sulfur subunit: glcF (I3V23_10790).
  Glycolate <=> Glyoxylate. Glycolate + Acceptor <=> Glyoxylate + Reduced acceptor (R00476, EC 1.1.99.14). Catalysed by glycolate dehydrogenase FAD-linked subunit: I3V23_10780; glycolate dehydrogenase FAD-binding subunit: I3V23_10785; glycolate dehydrogenase iron-sulfur subunit: glcF.
  Glycolate <=> Glyoxylate. Glycolate + NAD+ <=> Glyoxylate + NADH + H+ (R00717, EC 1.1.1.26). Catalysed by glyoxylate reductase: I3V23_11375.
  (S)-Malate <=> Glyoxylate. (S)-Malate + CoA <=> Acetyl-CoA + H2O + Glyoxylate (R00472, EC 2.3.3.9). Catalysed by malate synthase: I3V23_00230.
  Pyruvate <=> Phosphoenolpyruvate. ATP + Pyruvate <=> ADP + Phosphoenolpyruvate (R00200, EC 2.7.1.40). Catalysed by pyruvate kinase: pyk (I3V23_09700).
  Pyruvate <=> Acetyl-CoA. Pyruvate + CoA + NAD+ <=> Acetyl-CoA + CO2 + NADH + H+ (R00209, EC 1.2.1.104). Catalysed by pyruvate dehydrogenase E1 component subunit alpha: pdhA (I3V23_03915); pyruvate dehydrogenase E1 component subunit beta: I3V23_03920; dihydrolipoyl dehydrogenase: lpdA (I3V23_01240), lpdA (I3V23_11040); pyruvate dehydrogenase E2 component (dihydrolipoyllysine-residue acetyltransferase): I3V23_03925.
  Pyruvate + Succinate semialdehyde <=> 2,4-Dihydroxyhept-2-enedioate. Succinate semialdehyde + Pyruvate <=> 2,4-Dihydroxyhept-2-enedioate (R01647, EC 4.1.2.52). Catalysed by 4-hydroxy-2-oxoheptanedioate aldolase: I3V23_02175.
  Succinate semialdehyde <=> Succinate. Succinate semialdehyde + NAD+ + H2O <=> Succinate + NADH + H+ (R00713, EC 1.2.1.16). Catalysed by succinate-semialdehyde dehydrogenase / glutarate-semialdehyde dehydrogenase: I3V23_07265.
  Succinate semialdehyde <=> Succinate. Succinate semialdehyde + NADP+ + H2O <=> Succinate + NADPH + H+ (R00714, EC 1.2.1.16, 1.2.1.79). Catalysed by succinate-semialdehyde dehydrogenase / glutarate-semialdehyde dehydrogenase: I3V23_07265.
  (S)-3-Hydroxybutanoyl-CoA <=> Acetoacetyl-CoA. (S)-3-Hydroxybutanoyl-CoA + NADP+ <=> Acetoacetyl-CoA + NADPH + H+ (R01976, EC 1.1.1.157). Catalysed by 3-hydroxybutyryl-CoA dehydrogenase: I3V23_10370.
  L-Glutamate <=> L-Glutamine. 2 L-Glutamate + NADP+ <=> L-Glutamine + 2-Oxoglutarate + NADPH + H+ (R00114, EC 1.4.1.13). Catalysed by glutamate synthase (NADPH) large chain: gltB; glutamate synthase (NADPH) small chain: I3V23_09040.
  L-Glutamate <=> 2-Oxoglutarate. L-Glutamate + NAD+ + H2O <=> 2-Oxoglutarate + Ammonia + NADH + H+ (R00243, EC 1.4.1.3). Catalysed by glutamate dehydrogenase (NAD(P)+): I3V23_11735.
  2-Oxoglutarate <=> Succinyl-CoA. 2-Oxoglutarate + CoA + NAD+ <=> Succinyl-CoA + CO2 + NADH + H+ (R08549, EC 1.2.1.105). Catalysed by 2-oxoglutarate dehydrogenase E1 component: I3V23_06825; dihydrolipoyl dehydrogenase: lpdA; 2-oxoglutarate dehydrogenase E2 component (dihydrolipoamide succinyltransferase): odhB (I3V23_06820).
  4-Aminobutanoate <=> Succinate semialdehyde. 4-Aminobutanoate + Pyruvate <=> Succinate semialdehyde + L-Alanine (R10178, EC 2.6.1.96). Catalysed by 4-aminobutyrate---pyruvate transaminase: I3V23_11985.
  L-Glutamate <=> L-Glutamyl-tRNA(Glu). tRNA(Glu) + L-Glutamate + ATP <=> L-Glutamyl-tRNA(Glu) + Diphosphate + AMP (R05578, EC 6.1.1.17). Catalysed by glutamyl-tRNA synthetase: I3V23_03560, I3V23_06765.
  5-Aminolevulinate <=> Porphobilinogen. 2 5-Aminolevulinate <=> Porphobilinogen + 2 H2O (R00036, EC 4.2.1.24). Catalysed by porphobilinogen synthase: hemB (I3V23_02750).
  Porphobilinogen <=> Hydroxymethylbilane. 4 Porphobilinogen + H2O <=> Hydroxymethylbilane + 4 Ammonia (R00084, EC 2.5.1.61). Catalysed by hydroxymethylbilane synthase: hemC (I3V23_07095).
  Hydroxymethylbilane <=> Uroporphyrinogen III. Hydroxymethylbilane <=> Uroporphyrinogen III + H2O (R03165, EC 4.2.1.75). Catalysed by uroporphyrinogen-III synthase: I3V23_09870.
  Uroporphyrinogen III <=> Precorrin 2. 2 S-Adenosyl-L-methionine + Uroporphyrinogen III <=> 2 S-Adenosyl-L-homocysteine + Precorrin 2 (R03194, EC 2.1.1.107). Catalysed by uroporphyrin-III C-methyltransferase / precorrin-2 dehydrogenase / sirohydrochlorin ferrochelatase: cobA (I3V23_03720).
  Precorrin 2 <=> Sirohydrochlorin. Precorrin 2 + NAD+ <=> Sirohydrochlorin + NADH + H+ (R03947, EC 1.3.1.76). Catalysed by uroporphyrin-III C-methyltransferase / precorrin-2 dehydrogenase / sirohydrochlorin ferrochelatase: cobA.
  3-Phospho-D-glycerate <=> 3-Phosphonooxypyruvate. 3-Phospho-D-glycerate + NAD+ <=> 3-Phosphonooxypyruvate + NADH + H+ (R01513, EC 1.1.1.95). Catalysed by D-3-phosphoglycerate dehydrogenase / 2-oxoglutarate reductase: I3V23_01140, I3V23_02170, I3V23_08920.
  D-Ribose 5-phosphate <=> 5-Phospho-alpha-D-ribose 1-diphosphate. ATP + D-Ribose 5-phosphate <=> AMP + 5-Phospho-alpha-D-ribose 1-diphosphate (R01049, EC 2.7.6.1). Catalysed by ribose-phosphate pyrophosphokinase: I3V23_06010.
  D-Lysine <=> 6-Amino-2-oxohexanoate. D-Lysine + 2-Oxo acid <=> 6-Amino-2-oxohexanoate + D-Amino acid (R02851, EC 2.6.1.21). Catalysed by D-alanine transaminase: I3V23_08535.
  L-Serine <=> O-Acetyl-L-serine. L-Serine + Acetyl-CoA <=> O-Acetyl-L-serine + CoA (R00586, EC 2.3.1.30). Catalysed by serine O-acetyltransferase: cysE (I3V23_02600).
  Hydrogen sulfide + O-Acetyl-L-serine <=> Acetate + L-Cysteine. O-Acetyl-L-serine + Hydrogen sulfide <=> L-Cysteine + Acetate (R00897, EC 2.5.1.47). Catalysed by cysteine synthase: I3V23_01990.
  L-Serine <=> 5,10-Methylenetetrahydromethanopterin. L-Serine + 5,6,7,8-Tetrahydromethanopterin <=> 5,10-Methylenetetrahydromethanopterin + Glycine + H2O (R09099, EC 2.1.2.1). Catalysed by glycine hydroxymethyltransferase: I3V23_12235.
  2-Phospho-D-glycerate <=> 3-Phospho-D-glycerate (R01518, EC 5.4.2.12). Catalysed by 2,3-bisphosphoglycerate-independent phosphoglycerate mutase: I3V23_08705.
  alpha-D-Glucose 6-phosphate <=> beta-D-Fructose 6-phosphate (R02740, EC 5.3.1.9). Catalysed by glucose-6-phosphate isomerase: pgi.
  3-Fumarylpyruvate <=> Fumarate + Pyruvate. 3-Fumarylpyruvate + H2O <=> Fumarate + Pyruvate (R01085, EC 3.7.1.20). Catalysed by fumarylpyruvate hydrolase: I3V23_01435.
  Formate <=> CO2. Formate + NAD+ <=> H+ + CO2 + NADH (R00519, EC 1.17.1.9). Catalysed by formate dehydrogenase major subunit: fdhF (I3V23_04430); formate dehydrogenase iron-sulfur subunit: I3V23_04435; formate dehydrogenase subunit delta: I3V23_04420; formate dehydrogenase subunit gamma: I3V23_04440.
  2,3-Dihydroxytoluene <=> 2-Hydroxy-6-keto-2,4-heptadienoate. 2,3-Dihydroxytoluene + Oxygen <=> 2-Hydroxy-6-keto-2,4-heptadienoate (R04089, EC 1.13.11.2). Catalysed by catechol 2,3-dioxygenase: I3V23_11285.
  S-(Hydroxymethyl)glutathione <=> S-Formylglutathione. S-(Hydroxymethyl)glutathione + NAD+ <=> S-Formylglutathione + NADH + H+ (R06983, EC 1.1.1.284). Catalysed by S-(hydroxymethyl)glutathione dehydrogenase / alcohol dehydrogenase: I3V23_03905.
  S-Formylglutathione <=> Formate. S-Formylglutathione + H2O <=> Formate + Glutathione (R00527, EC 3.1.2.12). Catalysed by S-formylglutathione hydrolase: fghA (I3V23_03910).
  N-Methyl-L-glutamate <=> Formaldehyde. N-Methyl-L-glutamate + Acceptor + H2O <=> L-Glutamate + Formaldehyde + Reduced acceptor (R00609, EC 1.5.99.5). Catalysed by methylglutamate dehydrogenase subunit A: I3V23_11715; methylglutamate dehydrogenase subunit B: I3V23_11710; methylglutamate dehydrogenase subunit C: I3V23_11705.
  Coenzyme F420 <=> Reduced coenzyme F420. Coenzyme F420 + Hydrogen <=> Reduced coenzyme F420 (R03025, EC 1.12.98.1). Catalysed by coenzyme F420 hydrogenase subunit beta: I3V23_08145.
  2-Dehydro-3-deoxy-D-gluconate <=> (4S)-4,6-Dihydroxy-2,5-dioxohexanoate. 2-Dehydro-3-deoxy-D-gluconate + NAD+ <=> (4S)-4,6-Dihydroxy-2,5-dioxohexanoate + NADH + H+ (R01542, EC 1.1.1.127). Catalysed by 2-dehydro-3-deoxy-D-gluconate 5-dehydrogenase: kduD (I3V23_05500).
  L-Aspartate 4-semialdehyde <=> (2S,4S)-4-Hydroxy-2,3,4,5-tetrahydrodipicolinate. L-Aspartate 4-semialdehyde + Pyruvate <=> (2S,4S)-4-Hydroxy-2,3,4,5-tetrahydrodipicolinate + H2O (R10147, EC 4.3.3.7). Catalysed by 4-hydroxy-tetrahydrodipicolinate synthase: I3V23_10060.
  5-Hydroxyectoine <=> (2S,3S)-2-Acetamido-3-hydroxy-4-aminobutyrate. 5-Hydroxyectoine + H2O <=> (2S,3S)-2-Acetamido-3-hydroxy-4-aminobutyrate (R13638, EC 3.5.4.44). Catalysed by ectoine hydrolase: doeA.
  (2S,3S)-2-Acetamido-3-hydroxy-4-aminobutyrate <=> 4-Amino-L-allothreonine. (2S,3S)-2-Acetamido-3-hydroxy-4-aminobutyrate + H2O <=> 4-Amino-L-allothreonine + Acetate (R13639, EC 3.5.1.125). Catalysed by N2-acetyl-L-2,4-diaminobutanoate deacetylase: doeB.
  Xanthine <=> Urate. Xanthine + NAD+ + H2O <=> Urate + NADH + H+ (R02103, EC 1.17.1.4). Catalysed by xanthine dehydrogenase small subunit: xdhA (I3V23_12730); xanthine dehydrogenase large subunit: xdhB (I3V23_12735).
  5-Hydroxyisourate <=> 5-Hydroxy-2-oxo-4-ureido-2,5-dihydro-1H-imidazole-5-carboxylate. 5-Hydroxyisourate + H2O <=> 5-Hydroxy-2-oxo-4-ureido-2,5-dihydro-1H-imidazole-5-carboxylate (R06601, EC 3.5.2.17). Catalysed by 5-hydroxyisourate hydrolase: uraH (I3V23_01510).
  (S)-Allantoin <=> Allantoate. (S)-Allantoin + H2O <=> Allantoate (R02425, EC 3.5.2.5). Catalysed by allantoinase: puuE (I3V23_01505).
  Urea <=> HCO3- + Ammonia. Urea + 2 H2O <=> HCO3- + 2 Ammonia (R13420, EC 3.5.1.5). Catalysed by urease subunit alpha: ureC (I3V23_01475); urease subunit beta: I3V23_01470; urease subunit gamma: I3V23_01460.
  Ammonia <=> L-Glutamine. ATP + L-Glutamate + Ammonia <=> ADP + Orthophosphate + L-Glutamine (R00253, EC 6.3.1.2). Catalysed by glutamine synthetase: glnA (I3V23_02395), I3V23_12000, I3V23_12010.
  (S)-Ureidoglycine <=> (S)-Ureidoglycolate. (S)-Ureidoglycine + H2O <=> (S)-Ureidoglycolate + Ammonia (R05554, EC 3.5.3.26). Catalysed by (S)-ureidoglycine aminohydrolase: I3V23_01495.
  (S)-Allantoin <=> (R)(-)-Allantoin (R03925, EC 5.1.99.3). Catalysed by allantoin racemase: I3V23_12680.
  Acrylic acid <=> Acrylamide. Acrylic acid + Ammonia <=> Acrylamide + H2O (R05551, EC 3.5.1.4). Catalysed by amidase: I3V23_09950.
  3'-Phosphoadenylyl sulfate <=> Adenylyl sulfate. 3'-Phosphoadenylyl sulfate + H2O <=> Adenylyl sulfate + Orthophosphate (R00508, EC 3.1.3.7). Catalysed by 3'(2'), 5'-bisphosphate nucleotidase: cysQ (I3V23_09225).
  O-Succinyl-L-homoserine + Hydrogen sulfide <=> L-Homocysteine + Succinate (R01288, EC 2.5.1.48, 2.5.1.-). Catalysed by cystathionine gamma-synthase: I3V23_02645; O-succinylhomoserine sulfhydrylase: metZ (I3V23_04550).
  Hydrogen sulfide <=> Polysulfide. n Hydrogen sulfide + n Quinone <=> Polysulfide + n Hydroquinone (R10152, EC 1.8.5.4). Catalysed by sulfide:quinone oxidoreductase: I3V23_04040.
  Thiosulfate <=> Sulfite. Thiosulfate + Cyanide ion <=> Sulfite + Thiocyanate (R01931, EC 2.8.1.1). Catalysed by thiosulfate/3-mercaptopyruvate sulfurtransferase: I3V23_05260, sseA (I3V23_10050).
  D-Glucose 1-phosphate <=> UDP-glucose. UTP + D-Glucose 1-phosphate <=> Diphosphate + UDP-glucose (R00289, EC 2.7.7.9). Catalysed by UTP--glucose-1-phosphate uridylyltransferase: galU (I3V23_09210).
  UDP-glucose <=> UDP-glucuronate. UDP-glucose + H2O + 2 NAD+ <=> UDP-glucuronate + 2 NADH + 2 H+ (R00286, EC 1.1.1.22). Catalysed by UDPglucose 6-dehydrogenase: I3V23_08455.
  O-Phospho-L-serine <=> L-Serine. O-Phospho-L-serine + H2O <=> L-Serine + Orthophosphate (R00582, EC 3.1.3.3). Catalysed by phosphoserine phosphatase: serB (I3V23_09025).
  Ethanol <=> Acetaldehyde. Ethanol + NAD+ <=> Acetaldehyde + NADH + H+ (R00754, EC 1.1.1.1). Catalysed by S-(hydroxymethyl)glutathione dehydrogenase / alcohol dehydrogenase: I3V23_03905.
  D-Fructose 1-phosphate <=> Glycerone phosphate. D-Fructose 1-phosphate <=> Glycerone phosphate + D-Glyceraldehyde (R02568, EC 4.1.2.13). Catalysed by fructose-bisphosphate aldolase, class I: I3V23_01925; fructose-bisphosphate aldolase, class II: I3V23_02135, I3V23_09060.
  beta-D-Glucose <=> beta-D-Glucose 6-phosphate. ATP + beta-D-Glucose <=> ADP + beta-D-Glucose 6-phosphate (R01600, EC 2.7.1.2). Catalysed by glucokinase: I3V23_03260.
  alpha-D-Glucose <=> alpha-D-Glucose 6-phosphate. ATP + alpha-D-Glucose <=> ADP + alpha-D-Glucose 6-phosphate (R01786, EC 2.7.1.2). Catalysed by glucokinase: I3V23_03260.
  D-Glucose 1-phosphate <=> alpha-D-Glucose 6-phosphate (R00959, EC 5.4.2.2). Catalysed by phosphomannomutase / phosphoglucomutase: I3V23_11010.
  myo-Inositol <=> 2,4,6/3,5-Pentahydroxycyclohexanone. myo-Inositol + NAD+ <=> 2,4,6/3,5-Pentahydroxycyclohexanone + NADH + H+ (R01183, EC 1.1.1.18). Catalysed by myo-inositol 2-dehydrogenase / D-chiro-inositol 1-dehydrogenase: iolG (I3V23_00670), I3V23_00695, I3V23_12710, I3V23_12770.
  2,4,6/3,5-Pentahydroxycyclohexanone <=> 3D-3,5/4-Trihydroxycyclohexane-1,2-dione. 2,4,6/3,5-Pentahydroxycyclohexanone <=> 3D-3,5/4-Trihydroxycyclohexane-1,2-dione + H2O (R02782, EC 4.2.1.44). Catalysed by inosose dehydratase: I3V23_02115, iolE (I3V23_02185).
  3D-3,5/4-Trihydroxycyclohexane-1,2-dione <=> 5-Deoxy-D-glucuronate. 3D-3,5/4-Trihydroxycyclohexane-1,2-dione + H2O <=> 5-Deoxy-D-glucuronate (R08603, EC 3.7.1.22). Catalysed by 3D-(3,5/4)-trihydroxycyclohexane-1,2-dione acylhydrolase (decyclizing): iolD (I3V23_02180).
  5-Deoxy-D-glucuronate <=> 2-Deoxy-5-keto-D-gluconic acid (R08503, EC 5.3.1.30). Catalysed by 5-deoxy-glucuronate isomerase: iolB (I3V23_00660), I3V23_02130.
  2-Deoxy-5-keto-D-gluconic acid <=> 2-Deoxy-5-keto-D-gluconic acid 6-phosphate. 2-Deoxy-5-keto-D-gluconic acid + ATP <=> 2-Deoxy-5-keto-D-gluconic acid 6-phosphate + ADP (R05661, EC 2.7.1.92). Catalysed by 5-dehydro-2-deoxygluconokinase: I3V23_02125, iolC (I3V23_02155).
  D-Glucuronate <=> D-Fructuronate (R01482, EC 5.3.1.12). Catalysed by glucuronate isomerase: uxaC.
  Pyridoxamine <=> Pyridoxal. Pyridoxamine + H2O + Oxygen <=> Pyridoxal + Ammonia + Hydrogen peroxide (R01710, EC 1.4.3.5). Catalysed by pyridoxamine 5'-phosphate oxidase: pdxH (I3V23_03105).
  Pyridoxine <=> Pyridoxal. Pyridoxine + Oxygen <=> Pyridoxal + Hydrogen peroxide (R01711, EC 1.4.3.5). Catalysed by pyridoxamine 5'-phosphate oxidase: pdxH.
  O-Phospho-L-homoserine <=> L-Threonine. O-Phospho-L-homoserine + H2O <=> L-Threonine + Orthophosphate (R01466, EC 4.2.3.1). Catalysed by threonine synthase: I3V23_00500.
  L-Threonine <=> Glycine. L-Threonine <=> Glycine + Acetaldehyde (R00751, EC 4.1.2.48). Catalysed by threonine aldolase: I3V23_06000.
  L-Homoserine <=> L-Aspartate 4-semialdehyde. L-Homoserine + NAD+ <=> L-Aspartate 4-semialdehyde + NADH + H+ (R01773, EC 1.1.1.3). Catalysed by homoserine dehydrogenase: I3V23_12215.
  L-Homoserine <=> L-Aspartate 4-semialdehyde. L-Homoserine + NADP+ <=> L-Aspartate 4-semialdehyde + NADPH + H+ (R01775, EC 1.1.1.3). Catalysed by homoserine dehydrogenase: I3V23_12215.
  L-Homoserine <=> O-Succinyl-L-homoserine. Succinyl-CoA + L-Homoserine <=> CoA + O-Succinyl-L-homoserine (R01777, EC 2.3.1.46). Catalysed by homoserine O-succinyltransferase/O-acetyltransferase: I3V23_02945.
  2-Dehydro-3-deoxy-L-rhamnonate <=> 2,4-Diketo-3-deoxy-L-fuconate. 2-Dehydro-3-deoxy-L-rhamnonate + NAD+ <=> 2,4-Diketo-3-deoxy-L-fuconate + NADH + H+ (R11339, EC 1.1.1.401). Catalysed by 2-dehydro-3-deoxy-L-rhamnonate dehydrogenase (NAD+): I3V23_05380.
  D-Mannonate <=> D-Fructuronate. D-Mannonate + NAD+ <=> D-Fructuronate + NADH + H+ (R02454, EC 1.1.1.57). Catalysed by fructuronate reductase: I3V23_05495.
  N-Succinyl-LL-2,6-diaminoheptanedioate <=> LL-2,6-Diaminoheptanedioate. N-Succinyl-LL-2,6-diaminoheptanedioate + H2O <=> Succinate + LL-2,6-Diaminoheptanedioate (R02734, EC 3.5.1.18). Catalysed by succinyl-diaminopimelate desuccinylase: I3V23_07080, dapE (I3V23_08830).
  LL-2,6-Diaminoheptanedioate <=> meso-2,6-Diaminoheptanedioate (R02735, EC 5.1.1.7). Catalysed by diaminopimelate epimerase: I3V23_08255.
  meso-2,6-Diaminoheptanedioate <=> L-Lysine. meso-2,6-Diaminoheptanedioate <=> L-Lysine + CO2 (R00451, EC 4.1.1.20). Catalysed by diaminopimelate decarboxylase: lysA (I3V23_08380).
  L-Fuculose 1-phosphate <=> (S)-Lactaldehyde + Glycerone phosphate. L-Fuculose 1-phosphate <=> Glycerone phosphate + (S)-Lactaldehyde (R02262, EC 4.1.2.17). Catalysed by L-fuculose-phosphate aldolase: I3V23_01145.
  2-Carboxy-2,5-dihydro-5-oxofuran-2-acetate <=> 2-Oxo-2,3-dihydrofuran-5-acetate. 2-Carboxy-2,5-dihydro-5-oxofuran-2-acetate <=> 2-Oxo-2,3-dihydrofuran-5-acetate + CO2 (R03470, EC 4.1.1.44). Catalysed by 4-carboxymuconolactone decarboxylase: I3V23_04940.
  (S)-4-Hydroxymandelate <=> 4-Hydroxyphenylglyoxylate. (S)-4-Hydroxymandelate + Acceptor <=> 4-Hydroxyphenylglyoxylate + Reduced acceptor (R04160, EC 1.1.99.31). Catalysed by (S)-mandelate dehydrogenase: I3V23_13085.
  O-Phospho-L-serine <=> 3-Phosphonooxypyruvate. O-Phospho-L-serine + 2-Oxoglutarate <=> 3-Phosphonooxypyruvate + L-Glutamate (R04173, EC 2.6.1.52). Catalysed by phosphoserine aminotransferase: I3V23_08925.
  2,3,4,5-Tetrahydrodipicolinate <=> (2S,4S)-4-Hydroxy-2,3,4,5-tetrahydrodipicolinate. 2,3,4,5-Tetrahydrodipicolinate + NAD+ + H2O <=> (2S,4S)-4-Hydroxy-2,3,4,5-tetrahydrodipicolinate + NADH + H+ (R04198, EC 1.17.1.8). Catalysed by 4-hydroxy-tetrahydrodipicolinate reductase: I3V23_07960.
  2,3,4,5-Tetrahydrodipicolinate <=> (2S,4S)-4-Hydroxy-2,3,4,5-tetrahydrodipicolinate. 2,3,4,5-Tetrahydrodipicolinate + NADP+ + H2O <=> (2S,4S)-4-Hydroxy-2,3,4,5-tetrahydrodipicolinate + NADPH + H+ (R04199, EC 1.17.1.8). Catalysed by 4-hydroxy-tetrahydrodipicolinate reductase: I3V23_07960.
  2,3,4,5-Tetrahydrodipicolinate <=> N-Succinyl-2-L-amino-6-oxoheptanedioate. Succinyl-CoA + 2,3,4,5-Tetrahydrodipicolinate + H2O <=> CoA + N-Succinyl-2-L-amino-6-oxoheptanedioate (R04365, EC 2.3.1.117). Catalysed by 2,3,4,5-tetrahydropyridine-2,6-dicarboxylate N-succinyltransferase: dapD (I3V23_08740).
  N-Succinyl-LL-2,6-diaminoheptanedioate <=> N-Succinyl-2-L-amino-6-oxoheptanedioate. N-Succinyl-LL-2,6-diaminoheptanedioate + 2-Oxoglutarate <=> N-Succinyl-2-L-amino-6-oxoheptanedioate + L-Glutamate (R04475, EC 2.6.1.17). Catalysed by acetylornithine/N-succinyldiaminopimelate aminotransferase: I3V23_06120.
  3-Sulfocatechol <=> 2-Hydroxymuconate. 3-Sulfocatechol + Oxygen + H2O <=> 2-Hydroxymuconate + Sulfite (R07795, EC 1.13.11.2). Catalysed by catechol 2,3-dioxygenase: I3V23_11285.
  Chloroacetaldehyde <=> Chloroacetic acid. Chloroacetaldehyde + NAD+ + H2O <=> Chloroacetic acid + NADH + H+ (R05286, EC 1.2.1.3). Catalysed by aldehyde dehydrogenase (NAD+): I3V23_06945.
  Chloroacetic acid <=> Glycolate. Chloroacetic acid + H2O <=> Glycolate + Hydrochloric acid (R05287, EC 3.8.1.2, 3.8.1.3). Catalysed by 2-haloacid dehalogenase: I3V23_03160; haloacetate dehalogenase: I3V23_07935.
  trans-3-Chloro-2-propene-1-ol <=> trans-3-Chloroallyl aldehyde. trans-3-Chloro-2-propene-1-ol + NAD+ <=> trans-3-Chloroallyl aldehyde + NADH + H+ (R05233, EC 1.1.1.1). Catalysed by S-(hydroxymethyl)glutathione dehydrogenase / alcohol dehydrogenase: I3V23_03905.
  trans-3-Chloroallyl aldehyde <=> trans-3-Chloroacrylic acid. trans-3-Chloroallyl aldehyde + H2O <=> trans-3-Chloroacrylic acid + 2 H+ (R05237, EC 1.2.1.3). Catalysed by aldehyde dehydrogenase (NAD+): I3V23_06945.
  cis-3-Chloro-2-propene-1-ol <=> cis-3-Chloroallyl aldehyde. cis-3-Chloro-2-propene-1-ol + NAD+ <=> cis-3-Chloroallyl aldehyde + NADH + H+ (R05234, EC 1.1.1.1). Catalysed by S-(hydroxymethyl)glutathione dehydrogenase / alcohol dehydrogenase: I3V23_03905.
  cis-3-Chloroallyl aldehyde <=> cis-3-Chloroacrylic acid. cis-3-Chloroallyl aldehyde + H2O <=> cis-3-Chloroacrylic acid + 2 H+ (R05238, EC 1.2.1.3). Catalysed by aldehyde dehydrogenase (NAD+): I3V23_06945.
  3-Vinylcatechol <=> 2-Hydroxy-6-oxoocta-2,4,7-trienoate. 3-Vinylcatechol + Oxygen <=> 2-Hydroxy-6-oxoocta-2,4,7-trienoate (R05404, EC 1.13.11.2). Catalysed by catechol 2,3-dioxygenase: I3V23_11285.
  Phenylpropanoate <=> cis-3-(Carboxy-ethyl)-3,5-cyclo-hexadiene-1,2-diol. Phenylpropanoate + Oxygen + NADH + H+ <=> cis-3-(Carboxy-ethyl)-3,5-cyclo-hexadiene-1,2-diol + NAD+ (R06782, EC 1.14.12.19). Catalysed by 3-phenylpropionate/trans-cinnamate dioxygenase ferredoxin reductase component: I3V23_09735; 3-phenylpropionate/trans-cinnamate dioxygenase ferredoxin component: I3V23_00685.
  4-Chlorocatechol <=> 5-Chloro-2-hydroxymuconic semialdehyde. 4-Chlorocatechol + Oxygen <=> 5-Chloro-2-hydroxymuconic semialdehyde (R05406, EC 1.13.11.2). Catalysed by catechol 2,3-dioxygenase: I3V23_11285.
  Urea-1-carboxylate <=> CO2. Urea-1-carboxylate + H2O <=> 2 CO2 + 2 Ammonia (R00005, EC 3.5.1.54). Catalysed by allophanate hydrolase: I3V23_06755.
  4-Hydroxyphenacyl alcohol <=> 4-Hydroxybenzoate. 4-Hydroxyphenacyl alcohol + Oxygen <=> 4-Hydroxybenzoate + Formate (R01305, EC 1.13.11.41). Catalysed by 2,4'-dihydroxyacetophenone dioxygenase: I3V23_12475.
  1-Hydroxymethylnaphthalene <=> 1-Naphthaldehyde. 1-Hydroxymethylnaphthalene + NAD+ <=> 1-Naphthaldehyde + NADH + H+ (R06917, EC 1.1.1.1). Catalysed by S-(hydroxymethyl)glutathione dehydrogenase / alcohol dehydrogenase: I3V23_03905.
  (2-Naphthyl)methanol <=> 2-Naphthaldehyde. (2-Naphthyl)methanol + NAD+ <=> 2-Naphthaldehyde + NADH + H+ (R06927, EC 1.1.1.1). Catalysed by S-(hydroxymethyl)glutathione dehydrogenase / alcohol dehydrogenase: I3V23_03905.
  2-Phenylacetamide <=> Phenylacetic acid. 2-Phenylacetamide + H2O <=> Phenylacetic acid + Ammonia (R02540, EC 3.5.1.4). Catalysed by amidase: I3V23_09950.
  (S)-Mandelate <=> alpha-Oxo-benzeneacetic acid. (S)-Mandelate + FMN <=> alpha-Oxo-benzeneacetic acid + Reduced FMN (R07664, EC 1.1.99.31). Catalysed by (S)-mandelate dehydrogenase: I3V23_13085.
  Benzamide <=> Benzoate. Benzamide + H2O <=> Benzoate + Ammonia (R05590, EC 3.5.1.4). Catalysed by amidase: I3V23_09950.
  L-Fucose <=> L-Fucono-1,5-lactone. L-Fucose + NAD+ <=> L-Fucono-1,5-lactone + NADH + H+ (R08926, EC 1.1.1.122). Catalysed by D-threo-aldose 1-dehydrogenase: I3V23_02045.
  L-Fucono-1,5-lactone <=> L-Fuconate. L-Fucono-1,5-lactone + H2O <=> L-Fuconate (R10689, EC 3.1.1.120). Catalysed by L-fucono-1,5-lactonase: I3V23_02040.
  2-Dehydro-3-deoxy-L-fuconate <=> 2,4-Diketo-3-deoxy-L-fuconate. 2-Dehydro-3-deoxy-L-fuconate + NAD+ <=> 2,4-Diketo-3-deoxy-L-fuconate + NADH + H+ (R10690, EC 1.1.1.434). Catalysed by 2-dehydro-3-deoxy-L-fuconate 4-dehydrogenase: I3V23_05420.
  D-erythro-3-Hydroxyaspartate <=> Glyoxylate + Glycine. D-erythro-3-Hydroxyaspartate <=> Glycine + Glyoxylate (R09718, EC 4.1.3.41). Catalysed by 3-hydroxy-D-aspartate aldolase: I3V23_01540.
  1D-chiro-Inositol <=> 1-Keto-D-chiro-inositol. 1D-chiro-Inositol + NAD+ <=> 1-Keto-D-chiro-inositol + NADH + H+ (R09951, EC 1.1.1.369). Catalysed by myo-inositol 2-dehydrogenase / D-chiro-inositol 1-dehydrogenase: iolG, I3V23_00695, I3V23_12710, I3V23_12770.
  beta-L-Fucopyranose <=> L-Fucono-1,5-lactone. beta-L-Fucopyranose + NADP+ <=> L-Fucono-1,5-lactone + NADPH + H+ (R13105, EC 1.1.1.435). Catalysed by L-fucose dehydrogenase: I3V23_02015.

Other genes on the map
  kduI (I3V23_05505): 5-dehydro-4-deoxy-D-glucuronate isomerase [K01815; EC 5.3.1.17]
  I3V23_02070: fucose-binding protein [K02431; EC 5.1.3.29]
  I3V23_02095: RbsD/FucU family protein [K02431; EC 5.1.3.29]
  I3V23_00415: 2Fe-2S iron-sulfur cluster binding domain-containing protein [K04755]

Modules complete in this genome
  Pentose phosphate pathway, non-oxidative phase, fructose-6P => ribose-5P (M00007)
  Entner-Doudoroff pathway, glucose-6P => glyceraldehyde-3P + pyruvate (M00008)
  Ethylmalonyl pathway (M00373)
  CAM (Crassulacean acid metabolism), light (M00169)
